Pathway: Metabolic pathways - Flavobacterium oreochromis (part 1 of 4)
KEGG pathway foe01100
Organism: Flavobacterium oreochromis (Prokaryotes > Bacteria > Bacteroidota > Flavobacterium)
The steps and any description are KEGG's general ones. This genome's genes are matched to them by orthology.
Class: Pathway map

Fatty acid biosynthesis, elongation (module M00083, complete in this genome)
1) Acetyl-[acyl-carrier protein] + Malonyl-[acyl-carrier protein] <=> Acetoacetyl-[acp]. Acetyl-[acyl-carrier protein] + Malonyl-[acyl-carrier protein] <=> Acetoacetyl-[acp] + CO2 + Acyl-carrier protein (R04355, EC 2.3.1.179, 2.3.1.41). Catalysed by 3-oxoacyl-[acyl-carrier-protein] synthase I: JJC03_01590, JJC03_01650; 3-oxoacyl-[acyl-carrier-protein] synthase II: JJC03_01575, fabF (JJC03_06440).
2) Acetoacetyl-[acp] <=> (3R)-3-Hydroxybutanoyl-[acyl-carrier protein]. (3R)-3-Hydroxybutanoyl-[acyl-carrier protein] + NADP+ <=> Acetoacetyl-[acp] + NADPH + H+ (R04533, EC 1.1.1.100). Catalysed by 3-oxoacyl-[acyl-carrier protein] reductase: fabG (JJC03_01655), fabG (JJC03_15765).
3) (3R)-3-Hydroxybutanoyl-[acyl-carrier protein] <=> But-2-enoyl-[acyl-carrier protein]. (3R)-3-Hydroxybutanoyl-[acyl-carrier protein] <=> But-2-enoyl-[acyl-carrier protein] + H2O (R04428, EC 4.2.1.59). Catalysed by 3-hydroxyacyl-[acyl-carrier-protein] dehydratase: JJC03_01545; UDP-3-O-[3-hydroxymyristoyl] N-acetylglucosamine deacetylase / 3-hydroxyacyl-[acyl-carrier-protein] dehydratase: JJC03_11225.
4) But-2-enoyl-[acyl-carrier protein] <=> Butyryl-[acp]. Butyryl-[acp] + NAD+ <=> But-2-enoyl-[acyl-carrier protein] + NADH + H+ (R04429, EC 1.3.1.9). Catalysed by enoyl-[acyl-carrier protein] reductase / trans-2-enoyl-CoA reductase (NAD+): JJC03_12465; enoyl-[acyl-carrier protein] reductase II: JJC03_13720.
5) Butyryl-[acp] + Malonyl-[acyl-carrier protein] <=> 3-Oxohexanoyl-[acp]. Butyryl-[acp] + Malonyl-[acyl-carrier protein] <=> 3-Oxohexanoyl-[acp] + CO2 + Acyl-carrier protein (R04952, EC 2.3.1.179, 2.3.1.41). Catalysed by 3-oxoacyl-[acyl-carrier-protein] synthase I: JJC03_01590, JJC03_01650; 3-oxoacyl-[acyl-carrier-protein] synthase II: JJC03_01575, fabF.
6) 3-Oxohexanoyl-[acp] <=> (3R)-3-Hydroxyhexanoyl-[acyl-carrier protein]. (3R)-3-Hydroxyhexanoyl-[acyl-carrier protein] + NADP+ <=> 3-Oxohexanoyl-[acp] + NADPH + H+ (R04953, EC 1.1.1.100). Catalysed by 3-oxoacyl-[acyl-carrier protein] reductase: fabG.
7) (3R)-3-Hydroxyhexanoyl-[acyl-carrier protein] <=> trans-Hex-2-enoyl-[acp]. (3R)-3-Hydroxyhexanoyl-[acyl-carrier protein] <=> trans-Hex-2-enoyl-[acp] + H2O (R04954, EC 4.2.1.59). Catalysed by 3-hydroxyacyl-[acyl-carrier-protein] dehydratase: JJC03_01545; UDP-3-O-[3-hydroxymyristoyl] N-acetylglucosamine deacetylase / 3-hydroxyacyl-[acyl-carrier-protein] dehydratase: JJC03_11225.
8) trans-Hex-2-enoyl-[acp] <=> Hexanoyl-[acp]. Hexanoyl-[acp] + NAD+ <=> trans-Hex-2-enoyl-[acp] + NADH + H+ (R04955, EC 1.3.1.9). Catalysed by enoyl-[acyl-carrier protein] reductase / trans-2-enoyl-CoA reductase (NAD+): JJC03_12465; enoyl-[acyl-carrier protein] reductase II: JJC03_13720.
9) Hexanoyl-[acp] + Malonyl-[acyl-carrier protein] <=> 3-Oxooctanoyl-[acp]. Hexanoyl-[acp] + Malonyl-[acyl-carrier protein] <=> 3-Oxooctanoyl-[acp] + CO2 + Acyl-carrier protein (R04957, EC 2.3.1.179, 2.3.1.41). Catalysed by 3-oxoacyl-[acyl-carrier-protein] synthase I: JJC03_01590, JJC03_01650; 3-oxoacyl-[acyl-carrier-protein] synthase II: JJC03_01575, fabF.
10) 3-Oxooctanoyl-[acp] <=> (3R)-3-Hydroxyoctanoyl-[acyl-carrier protein]. (3R)-3-Hydroxyoctanoyl-[acyl-carrier protein] + NADP+ <=> 3-Oxooctanoyl-[acp] + NADPH + H+ (R04536, EC 1.1.1.100). Catalysed by 3-oxoacyl-[acyl-carrier protein] reductase: fabG.
11) (3R)-3-Hydroxyoctanoyl-[acyl-carrier protein] <=> trans-Oct-2-enoyl-[acp]. (3R)-3-Hydroxyoctanoyl-[acyl-carrier protein] <=> trans-Oct-2-enoyl-[acp] + H2O (R04537, EC 4.2.1.59). Catalysed by 3-hydroxyacyl-[acyl-carrier-protein] dehydratase: JJC03_01545; UDP-3-O-[3-hydroxymyristoyl] N-acetylglucosamine deacetylase / 3-hydroxyacyl-[acyl-carrier-protein] dehydratase: JJC03_11225.
12) trans-Oct-2-enoyl-[acp] <=> Octanoyl-[acp]. Octanoyl-[acp] + NAD+ <=> trans-Oct-2-enoyl-[acp] + NADH + H+ (R04958, EC 1.3.1.9). Catalysed by enoyl-[acyl-carrier protein] reductase / trans-2-enoyl-CoA reductase (NAD+): JJC03_12465; enoyl-[acyl-carrier protein] reductase II: JJC03_13720.
13) Octanoyl-[acp] + Malonyl-[acyl-carrier protein] <=> 3-Oxodecanoyl-[acp]. Octanoyl-[acp] + Malonyl-[acyl-carrier protein] <=> 3-Oxodecanoyl-[acp] + CO2 + Acyl-carrier protein (R04960, EC 2.3.1.179, 2.3.1.41). Catalysed by 3-oxoacyl-[acyl-carrier-protein] synthase I: JJC03_01590, JJC03_01650; 3-oxoacyl-[acyl-carrier-protein] synthase II: JJC03_01575, fabF.
14) 3-Oxodecanoyl-[acp] <=> (3R)-3-Hydroxydecanoyl-[acyl-carrier protein]. (3R)-3-Hydroxydecanoyl-[acyl-carrier protein] + NADP+ <=> 3-Oxodecanoyl-[acp] + NADPH (R04534, EC 1.1.1.100). Catalysed by 3-oxoacyl-[acyl-carrier protein] reductase: fabG.
15) (3R)-3-Hydroxydecanoyl-[acyl-carrier protein] <=> trans-Dec-2-enoyl-[acp]. (3R)-3-Hydroxydecanoyl-[acyl-carrier protein] <=> trans-Dec-2-enoyl-[acp] + H2O (R04535, EC 4.2.1.59). Catalysed by 3-hydroxyacyl-[acyl-carrier-protein] dehydratase: JJC03_01545; UDP-3-O-[3-hydroxymyristoyl] N-acetylglucosamine deacetylase / 3-hydroxyacyl-[acyl-carrier-protein] dehydratase: JJC03_11225.
16) trans-Dec-2-enoyl-[acp] <=> Decanoyl-[acp]. Decanoyl-[acp] + NAD+ <=> trans-Dec-2-enoyl-[acp] + NADH + H+ (R04961, EC 1.3.1.9). Catalysed by enoyl-[acyl-carrier protein] reductase / trans-2-enoyl-CoA reductase (NAD+): JJC03_12465; enoyl-[acyl-carrier protein] reductase II: JJC03_13720.
17) Decanoyl-[acp] + Malonyl-[acyl-carrier protein] <=> 3-Oxododecanoyl-[acp]. Decanoyl-[acp] + Malonyl-[acyl-carrier protein] <=> 3-Oxododecanoyl-[acp] + CO2 + Acyl-carrier protein (R04963, EC 2.3.1.179, 2.3.1.41). Catalysed by 3-oxoacyl-[acyl-carrier-protein] synthase I: JJC03_01590, JJC03_01650; 3-oxoacyl-[acyl-carrier-protein] synthase II: JJC03_01575, fabF.
18) 3-Oxododecanoyl-[acp] <=> (3R)-3-Hydroxydodecanoyl-[acyl-carrier protein]. (3R)-3-Hydroxydodecanoyl-[acyl-carrier protein] + NADP+ <=> 3-Oxododecanoyl-[acp] + NADPH + H+ (R04964, EC 1.1.1.100). Catalysed by 3-oxoacyl-[acyl-carrier protein] reductase: fabG.
19) (3R)-3-Hydroxydodecanoyl-[acyl-carrier protein] <=> trans-Dodec-2-enoyl-[acp]. (3R)-3-Hydroxydodecanoyl-[acyl-carrier protein] <=> trans-Dodec-2-enoyl-[acp] + H2O (R04965, EC 4.2.1.59). Catalysed by 3-hydroxyacyl-[acyl-carrier-protein] dehydratase: JJC03_01545; UDP-3-O-[3-hydroxymyristoyl] N-acetylglucosamine deacetylase / 3-hydroxyacyl-[acyl-carrier-protein] dehydratase: JJC03_11225.
20) trans-Dodec-2-enoyl-[acp] <=> Dodecanoyl-[acyl-carrier protein]. Dodecanoyl-[acyl-carrier protein] + NAD+ <=> trans-Dodec-2-enoyl-[acp] + NADH + H+ (R04724, EC 1.3.1.9). Catalysed by enoyl-[acyl-carrier protein] reductase / trans-2-enoyl-CoA reductase (NAD+): JJC03_12465; enoyl-[acyl-carrier protein] reductase II: JJC03_13720.
21) Dodecanoyl-[acyl-carrier protein] + Malonyl-[acyl-carrier protein] <=> 3-Oxotetradecanoyl-[acp]. Dodecanoyl-[acyl-carrier protein] + Malonyl-[acyl-carrier protein] <=> 3-Oxotetradecanoyl-[acp] + CO2 + Acyl-carrier protein (R04726, EC 2.3.1.179, 2.3.1.41). Catalysed by 3-oxoacyl-[acyl-carrier-protein] synthase I: JJC03_01590, JJC03_01650; 3-oxoacyl-[acyl-carrier-protein] synthase II: JJC03_01575, fabF.
22) 3-Oxotetradecanoyl-[acp] <=> (3R)-3-Hydroxytetradecanoyl-[acyl-carrier protein]. (3R)-3-Hydroxytetradecanoyl-[acyl-carrier protein] + NADP+ <=> 3-Oxotetradecanoyl-[acp] + NADPH + H+ (R04566, EC 1.1.1.100). Catalysed by 3-oxoacyl-[acyl-carrier protein] reductase: fabG.
23) (3R)-3-Hydroxytetradecanoyl-[acyl-carrier protein] <=> trans-Tetradec-2-enoyl-[acp]. (3R)-3-Hydroxytetradecanoyl-[acyl-carrier protein] <=> trans-Tetradec-2-enoyl-[acp] + H2O (R04568, EC 4.2.1.59). Catalysed by 3-hydroxyacyl-[acyl-carrier-protein] dehydratase: JJC03_01545; UDP-3-O-[3-hydroxymyristoyl] N-acetylglucosamine deacetylase / 3-hydroxyacyl-[acyl-carrier-protein] dehydratase: JJC03_11225.
24) trans-Tetradec-2-enoyl-[acp] <=> Tetradecanoyl-[acp]. Tetradecanoyl-[acp] + NAD+ <=> trans-Tetradec-2-enoyl-[acp] + NADH + H+ (R04966, EC 1.3.1.9). Catalysed by enoyl-[acyl-carrier protein] reductase / trans-2-enoyl-CoA reductase (NAD+): JJC03_12465; enoyl-[acyl-carrier protein] reductase II: JJC03_13720.
25) Tetradecanoyl-[acp] + Malonyl-[acyl-carrier protein] <=> 3-Oxohexadecanoyl-[acp]. Tetradecanoyl-[acp] + Malonyl-[acyl-carrier protein] <=> 3-Oxohexadecanoyl-[acp] + CO2 + Acyl-carrier protein (R04968, EC 2.3.1.179, 2.3.1.41). Catalysed by 3-oxoacyl-[acyl-carrier-protein] synthase I: JJC03_01590, JJC03_01650; 3-oxoacyl-[acyl-carrier-protein] synthase II: JJC03_01575, fabF.
26) 3-Oxohexadecanoyl-[acp] <=> (3R)-3-Hydroxypalmitoyl-[acyl-carrier protein]. (3R)-3-Hydroxypalmitoyl-[acyl-carrier protein] + NADP+ <=> 3-Oxohexadecanoyl-[acp] + NADPH + H+ (R04543, EC 1.1.1.100). Catalysed by 3-oxoacyl-[acyl-carrier protein] reductase: fabG.
27) (3R)-3-Hydroxypalmitoyl-[acyl-carrier protein] <=> trans-Hexadec-2-enoyl-[acp]. (3R)-3-Hydroxypalmitoyl-[acyl-carrier protein] <=> trans-Hexadec-2-enoyl-[acp] + H2O (R04544, EC 4.2.1.59). Catalysed by 3-hydroxyacyl-[acyl-carrier-protein] dehydratase: JJC03_01545; UDP-3-O-[3-hydroxymyristoyl] N-acetylglucosamine deacetylase / 3-hydroxyacyl-[acyl-carrier-protein] dehydratase: JJC03_11225.
28) trans-Hexadec-2-enoyl-[acp] <=> Hexadecanoyl-[acp]. Hexadecanoyl-[acp] + NAD+ <=> trans-Hexadec-2-enoyl-[acp] + NADH + H+ (R04969, EC 1.3.1.9). Catalysed by enoyl-[acyl-carrier protein] reductase / trans-2-enoyl-CoA reductase (NAD+): JJC03_12465; enoyl-[acyl-carrier protein] reductase II: JJC03_13720.

Deoxyribonucleotide biosynthesis, ADP/GDP/CDP/UDP => dATP/dGTP/dCTP/dUTP (module M00053, complete in this genome)
1) ADP <=> dADP. dADP + Thioredoxin disulfide + H2O <=> Thioredoxin + ADP (R02017, EC 1.17.4.1). Catalysed by ribonucleoside-diphosphate reductase alpha chain: JJC03_03000; ribonucleoside-diphosphate reductase beta chain: JJC03_02995.
2) dADP <=> dATP. ATP + dADP <=> ADP + dATP (R01137, EC 2.7.4.6). Catalysed by nucleoside-diphosphate kinase: JJC03_12235.
3) New starting compound: GDP <=> dGDP. dGDP + Thioredoxin disulfide + H2O <=> GDP + Thioredoxin (R02019, EC 1.17.4.1). Catalysed by ribonucleoside-diphosphate reductase alpha chain: JJC03_03000; ribonucleoside-diphosphate reductase beta chain: JJC03_02995.
4) dGDP <=> dGTP. ATP + dGDP <=> ADP + dGTP (R01857, EC 2.7.4.6). Catalysed by nucleoside-diphosphate kinase: JJC03_12235.
5) New starting compound: CDP <=> dCDP. dCDP + Thioredoxin disulfide + H2O <=> Thioredoxin + CDP (R02024, EC 1.17.4.1). Catalysed by ribonucleoside-diphosphate reductase alpha chain: JJC03_03000; ribonucleoside-diphosphate reductase beta chain: JJC03_02995.
6) dCDP <=> dCTP. ATP + dCDP <=> ADP + dCTP (R02326, EC 2.7.4.6). Catalysed by nucleoside-diphosphate kinase: JJC03_12235.
7) New starting compound: UDP <=> dUDP. dUDP + Thioredoxin disulfide + H2O <=> Thioredoxin + UDP (R02018, EC 1.17.4.1). Catalysed by ribonucleoside-diphosphate reductase alpha chain: JJC03_03000; ribonucleoside-diphosphate reductase beta chain: JJC03_02995.
8) dUDP <=> dUTP. ATP + dUDP <=> ADP + dUTP (R02331, EC 2.7.4.6). Catalysed by nucleoside-diphosphate kinase: JJC03_12235.

Gluconeogenesis, oxaloacetate => fructose-6P (module M00003, complete in this genome)
1) Oxaloacetate <=> Phosphoenolpyruvate. ATP + Oxaloacetate <=> ADP + Phosphoenolpyruvate + CO2 (R00341, EC 4.1.1.49). Catalysed by phosphoenolpyruvate carboxykinase (ATP): pckA (JJC03_04975).
2) Phosphoenolpyruvate <=> 2-Phospho-D-glycerate. 2-Phospho-D-glycerate <=> Phosphoenolpyruvate + H2O (R00658, EC 4.2.1.11). Catalysed by enolase 1/2/3: eno (JJC03_00680).
3) 2-Phospho-D-glycerate <=> 3-Phospho-D-glycerate (R01518, EC 5.4.2.12). Catalysed by 2,3-bisphosphoglycerate-independent phosphoglycerate mutase: JJC03_07675.
4) 3-Phospho-D-glycerate <=> 3-Phospho-D-glyceroyl phosphate. ATP + 3-Phospho-D-glycerate <=> ADP + 3-Phospho-D-glyceroyl phosphate (R01512, EC 2.7.2.3). Catalysed by phosphoglycerate kinase: JJC03_05140.
5) 3-Phospho-D-glyceroyl phosphate <=> D-Glyceraldehyde 3-phosphate. D-Glyceraldehyde 3-phosphate + Orthophosphate + NAD+ <=> 3-Phospho-D-glyceroyl phosphate + NADH + H+ (R01061, EC 1.2.1.12). Catalysed by glyceraldehyde 3-phosphate dehydrogenase (phosphorylating): JJC03_08920, gap (JJC03_16185).
6) D-Glyceraldehyde 3-phosphate <=> Glycerone phosphate (R01015, EC 5.3.1.1). Catalysed by triosephosphate isomerase (TIM): JJC03_12020.
7) Glycerone phosphate + D-Glyceraldehyde 3-phosphate <=> D-Fructose 1,6-bisphosphate. D-Fructose 1,6-bisphosphate <=> Glycerone phosphate + D-Glyceraldehyde 3-phosphate (R01068, EC 4.1.2.13). Catalysed by fructose-bisphosphate aldolase, class II: fbaA (JJC03_02210).
8) D-Fructose 1,6-bisphosphate <=> D-Fructose 6-phosphate. D-Fructose 1,6-bisphosphate + H2O <=> D-Fructose 6-phosphate + Orthophosphate (R00762, EC 3.1.3.11). Catalysed by fructose-1,6-bisphosphatase I: fbp (JJC03_02650).

Siroheme biosynthesis, glutamyl-tRNA => siroheme (module M00846, complete in this genome)
1) L-Glutamyl-tRNA(Glu) <=> (S)-4-Amino-5-oxopentanoate. L-Glutamyl-tRNA(Glu) + NADPH + H+ <=> (S)-4-Amino-5-oxopentanoate + tRNA(Glu) + NADP+ (R04109, EC 1.2.1.70). Catalysed by glutamyl-tRNA reductase: hemA (JJC03_04125).
2) (S)-4-Amino-5-oxopentanoate <=> 5-Aminolevulinate. 5-Aminolevulinate <=> (S)-4-Amino-5-oxopentanoate (R02272, EC 5.4.3.8). Catalysed by glutamate-1-semialdehyde 2,1-aminomutase: hemL (JJC03_08565).
3) 5-Aminolevulinate <=> Porphobilinogen. 2 5-Aminolevulinate <=> Porphobilinogen + 2 H2O (R00036, EC 4.2.1.24). Catalysed by porphobilinogen synthase: hemB (JJC03_04160).
4) Porphobilinogen <=> Hydroxymethylbilane. 4 Porphobilinogen + H2O <=> Hydroxymethylbilane + 4 Ammonia (R00084, EC 2.5.1.61). Catalysed by hydroxymethylbilane synthase: hemC (JJC03_04130).
5) Hydroxymethylbilane <=> Uroporphyrinogen III. Hydroxymethylbilane <=> Uroporphyrinogen III + H2O (R03165, EC 4.2.1.75). Catalysed by uroporphyrinogen-III synthase: JJC03_04135.
6) Uroporphyrinogen III <=> Precorrin 2. 2 S-Adenosyl-L-methionine + Uroporphyrinogen III <=> 2 S-Adenosyl-L-homocysteine + Precorrin 2 (R03194, EC 2.1.1.107). Catalysed by uroporphyrin-III C-methyltransferase / precorrin-2 dehydrogenase / sirohydrochlorin ferrochelatase: cobA (JJC03_02020); uroporphyrin-III C-methyltransferase: JJC03_16050.
7) Precorrin 2 <=> Sirohydrochlorin. Precorrin 2 + NAD+ <=> Sirohydrochlorin + NADH + H+ (R03947, EC 1.3.1.76). Catalysed by uroporphyrin-III C-methyltransferase / precorrin-2 dehydrogenase / sirohydrochlorin ferrochelatase: cobA.
8) Sirohydrochlorin <=> Siroheme. Siroheme + 2 H+ <=> Fe2+ + Sirohydrochlorin (R02864, EC 4.99.1.4). Catalysed by uroporphyrin-III C-methyltransferase / precorrin-2 dehydrogenase / sirohydrochlorin ferrochelatase: cobA.

Tryptophan biosynthesis, chorismate => tryptophan (module M00023, complete in this genome)
1) Chorismate <=> Anthranilate. Chorismate + Ammonia <=> Anthranilate + Pyruvate + H2O (R00985, EC 4.1.3.27). Catalysed by anthranilate synthase component I: JJC03_16230; anthranilate synthase component II: JJC03_16235. Alternatively: Chorismate + L-Glutamine <=> Anthranilate + Pyruvate + L-Glutamate (R00986, EC 4.1.3.27). Catalysed by anthranilate synthase component I: JJC03_16230; anthranilate synthase component II: JJC03_16235.
2) Anthranilate <=> N-(5-Phospho-D-ribosyl)anthranilate. N-(5-Phospho-D-ribosyl)anthranilate + Diphosphate <=> Anthranilate + 5-Phospho-alpha-D-ribose 1-diphosphate (R01073, EC 2.4.2.18). Catalysed by anthranilate phosphoribosyltransferase: trpD (JJC03_16240).
3) N-(5-Phospho-D-ribosyl)anthranilate <=> 1-(2-Carboxyphenylamino)-1-deoxy-D-ribulose 5-phosphate (R03509, EC 5.3.1.24). Catalysed by phosphoribosylanthranilate isomerase: JJC03_16250.
4) 1-(2-Carboxyphenylamino)-1-deoxy-D-ribulose 5-phosphate <=> Indoleglycerol phosphate. 1-(2-Carboxyphenylamino)-1-deoxy-D-ribulose 5-phosphate <=> Indoleglycerol phosphate + CO2 + H2O (R03508, EC 4.1.1.48). Catalysed by indole-3-glycerol phosphate synthase: trpC (JJC03_16245).
5) Indoleglycerol phosphate <=> L-Tryptophan. L-Serine + Indoleglycerol phosphate <=> L-Tryptophan + D-Glyceraldehyde 3-phosphate + H2O (R02722, EC 4.2.1.20). Catalysed by tryptophan synthase alpha chain: JJC03_16260; tryptophan synthase beta chain: trpB (JJC03_16255).

Lycopene biosynthesis, geranylgeranyl-PP => lycopene (module M00097, complete in this genome)
1) Geranylgeranyl diphosphate <=> Prephytoene diphosphate. 2 Geranylgeranyl diphosphate <=> Diphosphate + Prephytoene diphosphate (R02065, EC 2.5.1.32). Catalysed by 15-cis-phytoene synthase: JJC03_12140.
2) Prephytoene diphosphate <=> 15-cis-Phytoene. Prephytoene diphosphate <=> Diphosphate + 15-cis-Phytoene (R04218, EC 2.5.1.32). Catalysed by 15-cis-phytoene synthase: JJC03_12140.
3) 15-cis-Phytoene <=> 15,9'-dicis-Phytofluene. Reaction R09653. No gene is listed for this step.
4) 15,9'-dicis-Phytofluene <=> 9,15,9'-tricis-zeta-Carotene. Reaction R09654. No gene is listed for this step.
5) 9,15,9'-tricis-zeta-Carotene <=> 9,9'-dicis-zeta-Carotene. Reaction R09655. No gene is listed for this step.
6) 9,9'-dicis-zeta-Carotene <=> 7,9,9'-tricis-Neurosporene. Reaction R09656. No gene is listed for this step.
7) 7,9,9'-tricis-Neurosporene <=> 7,9,7',9'-tetracis-Lycopene. Reaction R09658. No gene is listed for this step.
8) 7,9,7',9'-tetracis-Lycopene <=> Lycopene. Reaction R07512. No gene is listed for this step.
9) From the product of step 2: 15-cis-Phytoene <=> all-trans-Phytofluene. 15-cis-Phytoene + Acceptor <=> all-trans-Phytofluene + Reduced acceptor (R09692, EC 1.3.99.28, 1.3.99.29, 1.3.99.31). Catalysed by phytoene desaturase: crtI (JJC03_12135).
10) all-trans-Phytofluene <=> all-trans-zeta-Carotene. all-trans-Phytofluene + Acceptor <=> all-trans-zeta-Carotene + Reduced acceptor (R04787, EC 1.3.99.28, 1.3.99.29, 1.3.99.31). Catalysed by phytoene desaturase: crtI.
11) all-trans-zeta-Carotene <=> all-trans-Neurosporene. all-trans-zeta-Carotene + Reduced acceptor + Oxygen <=> all-trans-Neurosporene + 2 H2O + Acceptor (R04798, EC 1.3.99.26, 1.3.99.28, 1.3.99.31). Catalysed by phytoene desaturase: crtI.
12) all-trans-Neurosporene <=> Lycopene. all-trans-Neurosporene + Reduced acceptor + Oxygen <=> Lycopene + Acceptor + 2 H2O (R04800, EC 1.3.99.26, 1.3.99.31). Catalysed by phytoene desaturase: crtI.

Guanine ribonucleotide biosynthesis, IMP => GDP,GTP (module M00050, complete in this genome)
1) IMP <=> Xanthosine 5'-phosphate. IMP + NAD+ + H2O <=> Xanthosine 5'-phosphate + NADH + H+ (R01130, EC 1.1.1.205). Catalysed by IMP dehydrogenase: guaB (JJC03_14300).
2) Xanthosine 5'-phosphate <=> GMP. ATP + Xanthosine 5'-phosphate + Ammonia <=> AMP + Diphosphate + GMP (R01230, EC 6.3.5.2). Catalysed by GMP synthase (glutamine-hydrolysing): guaA (JJC03_13790). Alternatively: ATP + Xanthosine 5'-phosphate + L-Glutamine + H2O <=> AMP + Diphosphate + GMP + L-Glutamate (R01231, EC 6.3.5.2). Catalysed by GMP synthase (glutamine-hydrolysing): guaA.
3) GMP <=> GDP. ATP + GMP <=> ADP + GDP (R00332, EC 2.7.4.8). Catalysed by guanylate kinase: gmk (JJC03_06165).
4) GDP <=> GTP. ATP + GDP <=> ADP + GTP (R00330, EC 2.7.4.6). Catalysed by nucleoside-diphosphate kinase: JJC03_12235.

Pentose phosphate pathway, non-oxidative phase, fructose-6P => ribose-5P (module M00007, complete in this genome)
1) D-Fructose 6-phosphate + D-Glyceraldehyde 3-phosphate <=> D-Erythrose 4-phosphate + D-Xylulose 5-phosphate (R01067, EC 2.2.1.1). Catalysed by transketolase: JJC03_11605.
2) D-Erythrose 4-phosphate + D-Fructose 6-phosphate <=> Sedoheptulose 7-phosphate + D-Glyceraldehyde 3-phosphate. Sedoheptulose 7-phosphate + D-Glyceraldehyde 3-phosphate <=> D-Erythrose 4-phosphate + D-Fructose 6-phosphate (R08575, EC 2.2.1.2). Catalysed by transaldolase: fsa (JJC03_16770).
3) Sedoheptulose 7-phosphate + D-Glyceraldehyde 3-phosphate <=> D-Ribose 5-phosphate + D-Xylulose 5-phosphate (R01641, EC 2.2.1.1). Catalysed by transketolase: JJC03_11605.
4) D-Xylulose 5-phosphate <=> D-Ribulose 5-phosphate. D-Ribulose 5-phosphate <=> D-Xylulose 5-phosphate (R01529, EC 5.1.3.1). Catalysed by ribulose-phosphate 3-epimerase: JJC03_14865.
5) D-Ribulose 5-phosphate <=> D-Ribose 5-phosphate. D-Ribose 5-phosphate <=> D-Ribulose 5-phosphate (R01056, EC 5.3.1.6). Catalysed by ribose 5-phosphate isomerase B: JJC03_05285.

Histidine degradation, histidine => N-formiminoglutamate => glutamate (module M00045, complete in this genome)
1) L-Histidine <=> Urocanate. L-Histidine <=> Urocanate + Ammonia (R01168, EC 4.3.1.3). Catalysed by histidine ammonia-lyase: hutH (JJC03_16870).
2) Urocanate <=> 4-Imidazolone-5-propanoate. 4-Imidazolone-5-propanoate <=> Urocanate + H2O (R02914, EC 4.2.1.49). Catalysed by urocanate hydratase: JJC03_08530.
3) 4-Imidazolone-5-propanoate <=> N-Formimino-L-glutamate. 4-Imidazolone-5-propanoate + H2O <=> N-Formimino-L-glutamate (R02288, EC 3.5.2.7). Catalysed by imidazolonepropionase: JJC03_12690.
4) N-Formimino-L-glutamate <=> N-Formyl-L-glutamate. Reaction R02286. No gene is listed for this step.
5) N-Formyl-L-glutamate <=> L-Glutamate. Reaction R00525. No gene is listed for this step.
  Alternative to steps 4-5: N-Formimino-L-glutamate <=> L-Glutamate. N-Formimino-L-glutamate + H2O <=> L-Glutamate + Formamide (R02285, EC 3.5.3.8). Catalysed by formiminoglutamase: JJC03_12760.

Leucine biosynthesis, 2-oxoisovalerate => 2-oxoisocaproate (module M00432, complete in this genome)
1) 3-Methyl-2-oxobutanoic acid + Acetyl-CoA <=> alpha-Isopropylmalate. alpha-Isopropylmalate + CoA <=> Acetyl-CoA + 3-Methyl-2-oxobutanoic acid + H2O (R01213, EC 2.3.3.13). Catalysed by 2-isopropylmalate synthase: JJC03_08395.
2) alpha-Isopropylmalate => (2R,3S)-3-Isopropylmalate. alpha-Isopropylmalate <=> 2-Isopropylmaleate + H2O (R03968, EC 4.2.1.33). Catalysed by 3-isopropylmalate/(R)-2-methylmalate dehydratase large subunit: leuC (JJC03_08390); 3-isopropylmalate/(R)-2-methylmalate dehydratase small subunit: leuD (JJC03_08385). Then: (2R,3S)-3-Isopropylmalate <=> 2-Isopropylmaleate + H2O (R04001, EC 4.2.1.33). Catalysed by 3-isopropylmalate/(R)-2-methylmalate dehydratase large subunit: leuC; 3-isopropylmalate/(R)-2-methylmalate dehydratase small subunit: leuD.
3) (2R,3S)-3-Isopropylmalate <=> 4-Methyl-2-oxopentanoate. (2R,3S)-3-Isopropylmalate + NAD+ <=> (2S)-2-Isopropyl-3-oxosuccinate + NADH + H+ (R04426, EC 1.1.1.85). Catalysed by 3-isopropylmalate dehydrogenase: leuB (JJC03_08380). Then: 4-Methyl-2-oxopentanoate + CO2 <=> (2S)-2-Isopropyl-3-oxosuccinate (R01652). Non-enzymatic.

Fatty acid biosynthesis, initiation (module M00082, complete in this genome)
1) Acetyl-CoA <=> Malonyl-CoA. ATP + Acetyl-CoA + HCO3- <=> ADP + Orthophosphate + Malonyl-CoA (R00742, EC 6.4.1.2). Catalysed by acetyl-CoA carboxylase, biotin carboxylase subunit: accC (JJC03_05915); acetyl-CoA carboxylase carboxyl transferase subunit alpha: JJC03_11625; acetyl-CoA carboxylase carboxyl transferase subunit beta: accD (JJC03_02215); acetyl-CoA carboxylase biotin carboxyl carrier protein: accB (JJC03_05910).
2) Malonyl-CoA <=> Malonyl-[acyl-carrier protein]. Malonyl-CoA + Acyl-carrier protein <=> CoA + Malonyl-[acyl-carrier protein] (R01626, EC 2.3.1.39). Catalysed by [acyl-carrier-protein] S-malonyltransferase: fabD (JJC03_07445).
3) From the substrate of step 1: Acetyl-CoA <=> Acetyl-[acyl-carrier protein]. Reaction R01624. No gene is listed for this step.
4) Acetyl-[acyl-carrier protein] + Malonyl-[acyl-carrier protein] <=> Acetoacetyl-[acp]. Reaction R04355 (JJC03_01590, JJC03_01650, JJC03_01575, fabF), as in step 1 of module M00083.
  Alternative to steps 3-4: Acetyl-CoA + Malonyl-[acyl-carrier protein] <=> Acetoacetyl-[acp]. Acetyl-CoA + Malonyl-[acyl-carrier protein] <=> Acetoacetyl-[acp] + CoA + CO2 (R10707, EC 2.3.1.180). Catalysed by 3-oxoacyl-[acyl-carrier-protein] synthase III: JJC03_01630, JJC03_10965.

dTDP-L-Rha biosynthesis, Glc-1P => dTDP-L-Rha (module M00793, complete in this genome)
1) D-Glucose 1-phosphate <=> dTDP-glucose. dTTP + D-Glucose 1-phosphate <=> Diphosphate + dTDP-glucose (R02328, EC 2.7.7.24). Catalysed by glucose-1-phosphate thymidylyltransferase: rfbA (JJC03_00600), JJC03_04055.
2) dTDP-glucose <=> dTDP-4-oxo-6-deoxy-D-glucose. dTDP-glucose <=> dTDP-4-oxo-6-deoxy-D-glucose + H2O (R06513, EC 4.2.1.46). Catalysed by dTDP-glucose 4,6-dehydratase: rfbB (JJC03_00605), JJC03_05765.
3) dTDP-4-oxo-6-deoxy-D-glucose <=> dTDP-4-dehydro-beta-L-rhamnose (R06514, EC 5.1.3.13). Catalysed by dTDP-4-dehydrorhamnose 3,5-epimerase: rfbC (JJC03_05755).
4) dTDP-4-dehydro-beta-L-rhamnose <=> dTDP-L-rhamnose. dTDP-L-rhamnose + NADP+ <=> dTDP-4-dehydro-beta-L-rhamnose + NADPH + H+ (R02777, EC 1.1.1.133). Catalysed by dTDP-4-dehydrorhamnose reductase: rfbD (JJC03_05760).

Lipoic acid biosynthesis, plants and bacteria, octanoyl-ACP => dihydrolipoyl-E2/H (module M00881, complete in this genome)
1) Octanoyl-[acp] <=> [Lipoyl-carrier protein E2]-N6-octanoyl-L-lysine. Octanoyl-[acp] + Lipoyl-carrier protein E2 <=> [Lipoyl-carrier protein E2]-N6-octanoyl-L-lysine + Acyl-carrier protein (R12427, EC 2.3.1.181). Catalysed by lipoyl(octanoyl) transferase: lipB (JJC03_08665).
2) [Lipoyl-carrier protein E2]-N6-octanoyl-L-lysine <=> Enzyme N6-(dihydrolipoyl)lysine. [Lipoyl-carrier protein E2]-N6-octanoyl-L-lysine + [Fe-S] cluster scaffold protein carrying a [4Fe-4S]2+ cluster + 2 S-Adenosyl-L-methionine + 2 Reduced [2Fe-2S] ferredoxin + 8 H+ <=> Enzyme N6-(dihydrolipoyl)lysine + [Fe-S] cluster scaffold protein + 2 Hydrogen sulfide + 4 Fe2+ + 2 L-Methionine + 2 5'-Deoxyadenosine + 2 Oxidized [2Fe-2S] ferredoxin (R12423, EC 2.8.1.8). Catalysed by lipoyl synthase: lipA (JJC03_16190).
3) From the substrate of step 1: Octanoyl-[acp] <=> [Glycine cleavage system H]-N6-octanoyl-L-lysine. Octanoyl-[acp] + Glycine cleavage system H <=> [Glycine cleavage system H]-N6-octanoyl-L-lysine + Acyl-carrier protein (R12428, EC 2.3.1.181). Catalysed by lipoyl(octanoyl) transferase: lipB.
4) [Glycine cleavage system H]-N6-octanoyl-L-lysine <=> Dihydrolipoylprotein. [Glycine cleavage system H]-N6-octanoyl-L-lysine + [Fe-S] cluster scaffold protein carrying a [4Fe-4S]2+ cluster + 2 S-Adenosyl-L-methionine + 2 Reduced [2Fe-2S] ferredoxin + 8 H+ <=> Dihydrolipoylprotein + [Fe-S] cluster scaffold protein + 2 Hydrogen sulfide + 4 Fe2+ + 2 L-Methionine + 2 5'-Deoxyadenosine + 2 Oxidized [2Fe-2S] ferredoxin (R12424, EC 2.8.1.8). Catalysed by lipoyl synthase: lipA.

GDP-Man biosynthesis, Fru-6P => GDP-Man (module M01000, complete in this genome)
1) D-Fructose 6-phosphate <=> D-Mannose 6-phosphate. D-Mannose 6-phosphate <=> D-Fructose 6-phosphate (R00772, EC 5.3.1.8). Catalysed by mannose-6-phosphate isomerase: JJC03_00590.
2) D-Mannose 6-phosphate <=> D-Mannose 1-phosphate (R01818, EC 5.4.2.8). Catalysed by phosphomannomutase: glmM (JJC03_11425).
3) D-Mannose 1-phosphate <=> GDP-mannose. GTP + D-Mannose 1-phosphate <=> Diphosphate + GDP-mannose (R00885, EC 2.7.7.13). Catalysed by mannose-1-phosphate guanylyltransferase: JJC03_00595, JJC03_08145.

Tetrahydrofolate biosynthesis, GTP => THF (module M00126, partly present)
1) GTP <=> Formamidopyrimidine nucleoside triphosphate. GTP + H2O <=> Formamidopyrimidine nucleoside triphosphate (R00428, EC 3.5.4.16). Catalysed by GTP cyclohydrolase IA: folE (JJC03_15295).
2) Formamidopyrimidine nucleoside triphosphate <=> 2,5-Diaminopyrimidine nucleoside triphosphate. Formamidopyrimidine nucleoside triphosphate + H2O <=> 2,5-Diaminopyrimidine nucleoside triphosphate + Formate (R05046, EC 3.5.4.16). Catalysed by GTP cyclohydrolase IA: folE.
3) 2,5-Diaminopyrimidine nucleoside triphosphate <=> 2,5-Diamino-6-(5'-triphosphoryl-3',4'-trihydroxy-2'-oxopentyl)-amino-4-oxopyrimidine (R05048, EC 3.5.4.16). Catalysed by GTP cyclohydrolase IA: folE.
4) 2,5-Diamino-6-(5'-triphosphoryl-3',4'-trihydroxy-2'-oxopentyl)-amino-4-oxopyrimidine <=> 7,8-Dihydroneopterin 3'-triphosphate. 7,8-Dihydroneopterin 3'-triphosphate + H2O <=> 2,5-Diamino-6-(5'-triphosphoryl-3',4'-trihydroxy-2'-oxopentyl)-amino-4-oxopyrimidine (R04639, EC 3.5.4.16). Catalysed by GTP cyclohydrolase IA: folE.
5) 7,8-Dihydroneopterin 3'-triphosphate <=> Dihydroneopterin phosphate. Reaction R04638. No gene is listed for this step.
6) Dihydroneopterin phosphate <=> 7,8-Dihydroneopterin. Reaction R04621. No gene is listed for this step.
  Alternative to steps 5-6: 7,8-Dihydroneopterin 3'-triphosphate <=> 7,8-Dihydroneopterin. 7,8-Dihydroneopterin 3'-triphosphate + 3 H2O <=> 7,8-Dihydroneopterin + 3 Orthophosphate (R04620, EC 3.1.3.1). Catalysed by alkaline phosphatase D: JJC03_03955.
7) 7,8-Dihydroneopterin <=> 6-(Hydroxymethyl)-7,8-dihydropterin. 7,8-Dihydroneopterin <=> Glycolaldehyde + 6-(Hydroxymethyl)-7,8-dihydropterin (R03504, EC 4.1.2.25). Catalysed by 7,8-dihydroneopterin aldolase/epimerase/oxygenase: folB (JJC03_05250).
8) 6-(Hydroxymethyl)-7,8-dihydropterin <=> 6-Hydroxymethyl-7,8-dihydropterin diphosphate. Reaction R03503. No gene is listed for this step.
9) From the product of step 7: 6-(Hydroxymethyl)-7,8-dihydropterin <=> Dihydropteroate. 6-(Hydroxymethyl)-7,8-dihydropterin + 4-Aminobenzoate <=> Dihydropteroate + H2O (R03066, EC 2.5.1.15). Catalysed by dihydropteroate synthase: folP (JJC03_12040).
10) From the product of step 8: 6-Hydroxymethyl-7,8-dihydropterin diphosphate <=> Dihydropteroate. 6-Hydroxymethyl-7,8-dihydropterin diphosphate + 4-Aminobenzoate <=> Diphosphate + Dihydropteroate (R03067, EC 2.5.1.15). Catalysed by dihydropteroate synthase: folP.
11) Dihydropteroate <=> Dihydrofolate. Reaction R02237. No gene is listed for this step.
12) Dihydrofolate <=> Tetrahydrofolate. Tetrahydrofolate + NAD+ <=> Dihydrofolate + NADH + H+ (R00936, EC 1.5.1.3). Catalysed by dihydrofolate reductase: JJC03_02120. Alternatively: Tetrahydrofolate + NADP+ <=> Dihydrofolate + NADPH + H+ (R00939, EC 1.5.1.3). Catalysed by dihydrofolate reductase: JJC03_02120.

Heme biosynthesis, plants and bacteria, glutamate => heme (module M00121, partly present)
1) L-Glutamate <=> L-Glutamyl-tRNA(Glu). tRNA(Glu) + L-Glutamate + ATP <=> L-Glutamyl-tRNA(Glu) + Diphosphate + AMP (R05578, EC 6.1.1.17). Catalysed by glutamyl-tRNA synthetase: JJC03_05225.
2) L-Glutamyl-tRNA(Glu) <=> (S)-4-Amino-5-oxopentanoate. Reaction R04109 (hemA), as in step 1 of module M00846.
3) (S)-4-Amino-5-oxopentanoate <=> 5-Aminolevulinate. Reaction R02272 (hemL), as in step 2 of module M00846.
4) 5-Aminolevulinate <=> Porphobilinogen. Reaction R00036 (hemB), as in step 3 of module M00846.
5) Porphobilinogen <=> Hydroxymethylbilane. Reaction R00084 (hemC), as in step 4 of module M00846.
6) Hydroxymethylbilane <=> Uroporphyrinogen III. Reaction R03165 (JJC03_04135), as in step 5 of module M00846.
7) Uroporphyrinogen III <=> Coproporphyrinogen III. Uroporphyrinogen III <=> Coproporphyrinogen III + 4 CO2 (R03197, EC 4.1.1.37). Catalysed by uroporphyrinogen decarboxylase: hemE (JJC03_04140).
8) Coproporphyrinogen III <=> Protoporphyrinogen IX. Coproporphyrinogen III + Oxygen <=> Protoporphyrinogen IX + 2 CO2 + 2 H2O (R03220, EC 1.3.3.3). Catalysed by coproporphyrinogen III oxidase: hemF (JJC03_04150).
9) Protoporphyrinogen IX <=> Protoporphyrin. Protoporphyrinogen IX + 3 Acceptor <=> Protoporphyrin + 3 Reduced acceptor (R12605, EC 1.3.99.-). Catalysed by protoporphyrinogen IX oxidase: JJC03_04110.
10) Protoporphyrin <=> Heme. Reaction R00310. No gene is listed for this step.

Citrate cycle (TCA cycle, Krebs cycle) (module M00009, partly present)
1) Acetyl-CoA + Oxaloacetate <=> Citrate. Citrate + CoA <=> Acetyl-CoA + H2O + Oxaloacetate (R00351, EC 2.3.3.1). Catalysed by citrate synthase: JJC03_00675.
2) Citrate <=> Isocitrate. Reaction R01325 then R01900 or R01324. No gene is listed for this step.
3) Isocitrate <=> 2-Oxoglutarate. Isocitrate + NADP+ <=> Oxalosuccinate + NADPH + H+ (R01899, EC 1.1.1.42). Catalysed by isocitrate dehydrogenase: JJC03_10285. Then: Oxalosuccinate <=> 2-Oxoglutarate + CO2 (R00268, EC 1.1.1.42). Catalysed by isocitrate dehydrogenase: JJC03_10285. Alternatively: Isocitrate + NADP+ <=> 2-Oxoglutarate + CO2 + NADPH + H+ (R00267, EC 1.1.1.42). Catalysed by isocitrate dehydrogenase: JJC03_10285.
4) 2-Oxoglutarate + Enzyme N6-(lipoyl)lysine => [Dihydrolipoyllysine-residue succinyltransferase] S-succinyldihydrolipoyllysine. 2-Oxoglutarate + Thiamin diphosphate <=> 3-Carboxy-1-hydroxypropyl-ThPP + CO2 (R00621, EC 1.2.4.2). Catalysed by 2-oxoglutarate dehydrogenase E1 component: JJC03_03980. Then: 3-Carboxy-1-hydroxypropyl-ThPP + Enzyme N6-(lipoyl)lysine <=> [Dihydrolipoyllysine-residue succinyltransferase] S-succinyldihydrolipoyllysine + Thiamin diphosphate (R03316, EC 1.2.4.2). Catalysed by 2-oxoglutarate dehydrogenase E1 component: JJC03_03980. Alternatively: 2-Oxoglutarate + Enzyme N6-(lipoyl)lysine <=> [Dihydrolipoyllysine-residue succinyltransferase] S-succinyldihydrolipoyllysine + CO2 (R01700, EC 1.2.4.2). Catalysed by 2-oxoglutarate dehydrogenase E1 component: JJC03_03980.
5) [Dihydrolipoyllysine-residue succinyltransferase] S-succinyldihydrolipoyllysine => Succinyl-CoA + Enzyme N6-(dihydrolipoyl)lysine. Reaction R02570. No gene is listed for this step.
6) Enzyme N6-(dihydrolipoyl)lysine <=> Enzyme N6-(lipoyl)lysine. Enzyme N6-(dihydrolipoyl)lysine + NAD+ <=> Enzyme N6-(lipoyl)lysine + NADH + H+ (R07618, EC 1.8.1.4). Catalysed by dihydrolipoyl dehydrogenase: lpdA (JJC03_16480).
7) Succinyl-CoA <=> Succinate. ATP + Succinate + CoA <=> ADP + Orthophosphate + Succinyl-CoA (R00405, EC 6.2.1.5). Catalysed by succinyl-CoA synthetase alpha subunit: sucD (JJC03_11245); succinyl-CoA synthetase beta subunit: sucC (JJC03_14140).
8) Succinate <=> Fumarate. Quinone + Succinate <=> Hydroquinone + Fumarate (R02164, EC 1.3.5.1). Catalysed by succinate dehydrogenase flavoprotein subunit: JJC03_04885; succinate dehydrogenase iron-sulfur subunit: JJC03_04880.
9) Fumarate <=> (S)-Malate. (S)-Malate <=> Fumarate + H2O (R01082, EC 4.2.1.2). Catalysed by fumarate hydratase, class I: JJC03_05725.
